# Selenocompound metabolism - Campylobacter jejuni subsp. jejuni 00-2538
KEGG pathway cjeu00450
Organism: Campylobacter jejuni subsp. jejuni 00-2538 (Prokaryotes > Bacteria > Campylobacterota > Campylobacter)
Genes are placed on KEGG's reference pathway by orthology. The organism may not use every step.
Class: Metabolism > Metabolism of other amino acids

## Reactions
Hydrogen selenide => Selenophosphoric acid. ATP + Hydrogen selenide + H2O <=> AMP + Selenophosphoric acid + Orthophosphate (R03595, EC 2.7.9.3). Catalysed by selenide, water dikinase: N565_01534.
L-Seryl-tRNA(Sec) + Selenophosphoric acid => L-Selenocysteinyl-tRNA(Sec). L-Seryl-tRNA(Sec) + Selenophosphoric acid <=> L-Selenocysteinyl-tRNA(Sec) + Orthophosphate (R08219, EC 2.9.1.1). Catalysed by L-seryl-tRNA(Ser) seleniumtransferase: N565_01414.
Selenate => Adenylyl selenate. ATP + Selenate <=> Diphosphate + Adenylyl selenate (R04929, EC 2.7.7.4). Catalysed by sulfate adenylyltransferase: N565_01631.
L-Selenocystathionine => Selenohomocysteine. L-Selenocystathionine + H2O <=> Selenohomocysteine + Ammonia + Pyruvate (R04941, EC 4.4.1.13). Catalysed by cysteine-S-conjugate beta-lyase: N565_01429.
Selenohomocysteine => L-Selenomethionine. Selenohomocysteine + 5-Methyltetrahydropteroyltri-L-glutamate <=> L-Selenomethionine + Tetrahydropteroyltri-L-glutamate (R09365, EC 2.1.1.14). Catalysed by 5-methyltetrahydropteroyltriglutamate--homocysteine methyltransferase: N565_01207.
L-Selenomethionine => Selenomethionyl-tRNA(Met). ATP + L-Selenomethionine + tRNA(Met) <=> AMP + Diphosphate + Selenomethionyl-tRNA(Met) (R04773, EC 6.1.1.10). Catalysed by methionyl-tRNA synthetase: N565_00858.
Selenite => Hydrogen selenide. Hydrogen selenide + 3 NADP+ + 3 H2O <=> Selenite + 3 NADPH + 5 H+ (R03596, EC 1.8.1.9). Catalysed by thioredoxin reductase (NADPH): N565_00593, N565_00136.
Methylselenic acid => Methaneselenol. 2 NADPH + 2 H+ + Methylselenic acid <=> 2 NADP+ + 2 H2O + Methaneselenol (R09372, EC 1.8.1.9). Catalysed by thioredoxin reductase (NADPH): N565_00593, N565_00136.
